AGORA2 Bacillus cereus BAG6X1 2: Phenylpropanoid biosynthesis
Organism: Bacillus cereus BAG6X1 2
4 reactions and 2 genes.

- Coniferaldehyde + H2O + NADP+ <-> Ferulate + 2 H+ + NADPH in the cytosol. Coniferyl aldehyde:NADP oxidoreductase, encoded by WP_002112063.1 or IEQ_RS19260.
- Coniferaldehyde + H2O + NAD+ <-> Ferulate + 2 H+ + NADH in the cytosol. Coniferyl aldehyde:NAD oxidoreductase, encoded by IEQ_RS19260 or WP_002112063.1.
- H2O + NADP+ + Sinapaldehyde <-> 2 H+ + NADPH + Sinapate in the cytosol. sinapoyl aldehyde:NADP oxidoreductase, encoded by WP_002112063.1 or IEQ_RS19260.
- H2O + NAD+ + Sinapaldehyde <-> 2 H+ + NADH + Sinapate in the cytosol. sinapoyl aldehyde:NAD oxidoreductase, encoded by WP_002112063.1 or IEQ_RS19260.